cobraModels (diCenzo-GC/S_meliloti_pSymA_swapping): Reactions with no subsystem (part 2 of 4)
Organism: an organism or community that the file does not name
453 reactions and 378 genes.

133. isopentadecanoyl-CDPdiacylglycerol:sn-glycerol-3-phosphate 3-phosphatidyltransferase, EC 2.7.8.5
   Glycerol-3-phosphate + CDP-1,2-diisopentadecanoylglycerol ⇌ CMP + Diisopentadecanoylphosphatidylglycerophosphate  (cytosol)
   Genes: (smc02159 or smc00601) or ((smc02159 or smc00601))

134. isopentadecanoyl-Phosphatidylglycerophosphate phosphohydrolase, EC 3.1.3.27
   H2O + Diisopentadecanoylphosphatidylglycerophosphate → H+ + Phosphate + Diisopentadecanoylphosphatidylglycerol  (cytosol)
   Genes: smc04406 or (smc04406)

135. isopentadecanoyl-Diacylglycerol kinase, EC 2.7.1.107
   ATP + 1,2-Diisopentadecanoyl-sn-glycerol ⇌ ADP + 1,2-diisopentadecanoyl-sn-glycerol 3-phosphate  (cytosol)
   Genes: smc04213 or smc04213

136. FACOAL160(ISO), EC 6.2.1.3
   CoA + H+ + ATP + fa6 → PPi + AMP + fa6coa  (cytosol)
   Genes: (smc00592 or smc02162 or smc00965 or smc00261) or ((smc00592 or smc02162 or smc00965 or smc00261))

137. isohexadecanoyl-glycerol-3-phosphate O-acyltransferase, EC 2.3.1.15
   Glycerol-3-phosphate + fa6coa → CoA + 1-isohexadecanoyl-sn-glycerol 3-phosphate  (cytosol)
   Genes: (smc01362 and smc01784) or ((smc01362 and smc01784))

138. isohexadecanoyl-1-acylglycerol-3-phosphate O-acyltransferase, EC 2.3.1.51
   fa6coa + 1-isohexadecanoyl-sn-glycerol 3-phosphate → CoA + 1,2-diisohexadecanoyl-sn-glycerol 3-phosphate  (cytosol)
   Genes: (smc02158 or smc01116) or ((smc02158 or smc01116))

139. isohexadecanoyl-phosphatidate cytidylyltransferase, EC 2.7.7.41
   CTP + 1,2-diisohexadecanoyl-sn-glycerol 3-phosphate ⇌ PPi + CDP-1,2-diisohexadecanoylglycerol  (cytosol)
   Genes: (smc02157 or smc02096) or ((smc02157 or smc02096))

140. isohexadecanoyl-CDPdiacylglycerol-serine O-phosphatidyltransferase, EC 2.7.8.8
   L-Serine + CDP-1,2-diisohexadecanoylglycerol → H+ + CMP + Diisohexadecanoylphosphatidylserine  (cytosol)
   Genes: smc00552 or (smc00552 or (Annotated_BL225C.CDS.4598))

141. isohexadecanoyl-phosphatidylserine decarboxylase, EC 4.1.1.65
   2 H+ + Diisohexadecanoylphosphatidylserine ⇌ CO2 + Diisohexadecanoylphosphatidylethanolamine  (cytosol)
   Genes: smc00551 or (smc00551)

142. isohexadecanoyl-CDPdiacylglycerol:sn-glycerol-3-phosphate 3-phosphatidyltransferase, EC 2.7.8.5
   Glycerol-3-phosphate + CDP-1,2-diisohexadecanoylglycerol ⇌ CMP + Diisohexadecanoylphosphatidylglycerophosphate  (cytosol)
   Genes: (smc02159 or smc00601) or ((smc02159 or smc00601))

143. isohexadecanoyl-Phosphatidylglycerophosphate phosphohydrolase, EC 3.1.3.27
   H2O + Diisohexadecanoylphosphatidylglycerophosphate → H+ + Phosphate + Diisohexadecanoylphosphatidylglycerol  (cytosol)
   Genes: smc04406 or (smc04406)

144. isohexadecanoyl-Diacylglycerol kinase, EC 2.7.1.107
   ATP + 1,2-Diisohexadecanoyl-sn-glycerol ⇌ ADP + 1,2-diisohexadecanoyl-sn-glycerol 3-phosphate  (cytosol)
   Genes: smc04213 or smc04213

145. FACOAL170(anteiso), EC 6.2.1.3
   CoA + H+ + ATP + fa12 → PPi + AMP + fa12coa  (cytosol)
   Genes: (smc00592 or smc02162 or smc00965 or smc00261) or ((smc00592 or smc02162 or smc00965 or smc00261))

146. anteisoheptadecanoyl-glycerol-3-phosphate O-acyltransferase, EC 2.3.1.15
   Glycerol-3-phosphate + fa12coa → CoA + 1-anteisoheptadecanoyl-sn-glycerol 3-phosphate  (cytosol)
   Genes: (smc01362 and smc01784) or ((smc01362 and smc01784))

147. anteisoheptadecanoyl-1-acylglycerol-3-phosphate O-acyltransferase, EC 2.3.1.51
   fa12coa + 1-anteisoheptadecanoyl-sn-glycerol 3-phosphate → CoA + 1,2-dianteisoheptadecanoyl-sn-glycerol 3-phosphate  (cytosol)
   Genes: (smc02158 or smc01116) or ((smc02158 or smc01116))

148. anteisoheptadecanoyl-phosphatidate cytidylyltransferase, EC 2.7.7.41
   CTP + 1,2-dianteisoheptadecanoyl-sn-glycerol 3-phosphate ⇌ PPi + CDP-1,2-dianteisoheptadecanoylglycerol  (cytosol)
   Genes: (smc02157 or smc02096) or ((smc02157 or smc02096))

149. anteisoheptadecanoyl-CDPdiacylglycerol-serine O-phosphatidyltransferase, EC 2.7.8.8
   L-Serine + CDP-1,2-dianteisoheptadecanoylglycerol → H+ + CMP + Dianteisoheptadecanoylphosphatidylserine  (cytosol)
   Genes: smc00552 or (smc00552 or (Annotated_BL225C.CDS.4598))

150. anteisoheptadecanoyl-phosphatidylserine decarboxylase, EC 4.1.1.65
   2 H+ + Dianteisoheptadecanoylphosphatidylserine ⇌ CO2 + Dianteisoheptadecanoylphosphatidylethanolamine  (cytosol)
   Genes: smc00551 or (smc00551)

151. anteisoheptadecanoyl-CDPdiacylglycerol:sn-glycerol-3-phosphate 3-phosphatidyltransferase, EC 2.7.8.5
   Glycerol-3-phosphate + CDP-1,2-dianteisoheptadecanoylglycerol ⇌ CMP + Dianteisoheptadecanoylphosphatidylglycerophosphate  (cytosol)
   Genes: (smc02159 or smc00601) or ((smc02159 or smc00601))

152. anteisoheptadecanoyl-Phosphatidylglycerophosphate phosphohydrolase, EC 3.1.3.27
   H2O + Dianteisoheptadecanoylphosphatidylglycerophosphate → H+ + Phosphate + Dianteisoheptadecanoylphosphatidylglycerol  (cytosol)
   Genes: smc04406 or (smc04406)

153. anteisoheptadecanoyl-Diacylglycerol kinase, EC 2.7.1.107
   ATP + 1,2-Dianteisoheptadecanoyl-sn-glycerol ⇌ ADP + 1,2-dianteisoheptadecanoyl-sn-glycerol 3-phosphate  (cytosol)
   Genes: smc04213 or smc04213

154. FACOAL170(ISO), EC 6.2.1.3
   CoA + H+ + ATP + fa11 → PPi + AMP + fa11coa  (cytosol)
   Genes: (smc00592 or smc02162 or smc00965 or smc00261) or ((smc00592 or smc02162 or smc00965 or smc00261))

155. isoheptadecanoyl-glycerol-3-phosphate O-acyltransferase, EC 2.3.1.15
   Glycerol-3-phosphate + fa11coa → CoA + 1-isoheptadecanoyl-sn-glycerol 3-phosphate  (cytosol)
   Genes: (smc01362 and smc01784) or ((smc01362 and smc01784))

156. isoheptadecanoyl-1-acylglycerol-3-phosphate O-acyltransferase, EC 2.3.1.51
   fa11coa + 1-isoheptadecanoyl-sn-glycerol 3-phosphate → CoA + 1,2-diisoheptadecanoyl-sn-glycerol 3-phosphate  (cytosol)
   Genes: (smc02158 or smc01116) or ((smc02158 or smc01116))

157. isoheptadecanoyl-phosphatidate cytidylyltransferase, EC 2.7.7.41
   CTP + 1,2-diisoheptadecanoyl-sn-glycerol 3-phosphate ⇌ PPi + CDP-1,2-diisoheptadecanoylglycerol  (cytosol)
   Genes: (smc02157 or smc02096) or ((smc02157 or smc02096))

158. isoheptadecanoyl-CDPdiacylglycerol-serine O-phosphatidyltransferase, EC 2.7.8.8
   L-Serine + CDP-1,2-diisoheptadecanoylglycerol → H+ + CMP + Diisoheptadecanoylphosphatidylserine  (cytosol)
   Genes: smc00552 or (smc00552 or (Annotated_BL225C.CDS.4598))

159. isoheptadecanoyl-phosphatidylserine decarboxylase, EC 4.1.1.65
   2 H+ + Diisoheptadecanoylphosphatidylserine ⇌ CO2 + Diisoheptadecanoylphosphatidylethanolamine  (cytosol)
   Genes: smc00551 or (smc00551)

160. isoheptadecanoyl-CDPdiacylglycerol:sn-glycerol-3-phosphate 3-phosphatidyltransferase, EC 2.7.8.5
   Glycerol-3-phosphate + CDP-1,2-diisoheptadecanoylglycerol ⇌ CMP + Diisoheptadecanoylphosphatidylglycerophosphate  (cytosol)
   Genes: (smc02159 or smc00601) or ((smc02159 or smc00601))

161. isoheptadecanoyl-Phosphatidylglycerophosphate phosphohydrolase, EC 3.1.3.27
   H2O + Diisoheptadecanoylphosphatidylglycerophosphate → H+ + Phosphate + Diisoheptadecanoylphosphatidylglycerol  (cytosol)
   Genes: smc04406 or (smc04406)

162. isoheptadecanoyl-Diacylglycerol kinase, EC 2.7.1.107
   ATP + 1,2-Diisoheptadecanoyl-sn-glycerol ⇌ ADP + 1,2-diisoheptadecanoyl-sn-glycerol 3-phosphate  (cytosol)
   Genes: smc04213 or smc04213

163. MECDPDH
   NADH + H+ + 2-C-methyl-D-erythritol2-4-cyclodiphosphate → NAD + H2O + 1-Hydroxy-2-methyl-2-butenyl 4-diphosphate  (cytosol)
   Genes: smc03888 or (smc03888)

164. DNA synthesis
   100 H2O + 100 ATP + 18.95 dATP + 31.05 dGTP + 18.95 TTP + 31.05 dCTP → DNA + 100 PPi + 100 H+ + 100 Phosphate + 100 ADP  (cytosol)
   Genes: (smc01231 and smc02782 and smc01567 and unknown genes and smc02802 and (smc03788 or Annotated_BL225C.CDS.11588 or smc01375) and (smc00024 or smc01910) and smc01233 and smc02069 and unknown gene and (smc03959) and smc02070 and smc01018 and smc01364 and (smc00617 or smc01167) and smc02905 and smc01461 and smc00415 and smc02496 and unknown gene and smc01878 and smc01761) or (smc01231 and smc02782 and smc01567 and unknown genes and smc02802 and (smc03788 or smc01375) and (smc00024 or smc01910) and smc01233 and smc02069 and unknown gene and (smc03959) and smc02070 and smc01018 and smc01364 and (smc00617 or smc01167) and smc02905 and smc01461 and smc00415 and smc02496 and unknown gene and smc01878 and smc01761)

165. iron (III) dicitrate transport via ABC system
   2 Citrate [extracellular space] + fe3 [extracellular space] + H2O [cytosol] + ATP [cytosol] → fe3 [cytosol] + H+ [cytosol] + Phosphate [cytosol] + ADP [cytosol] + 2 Citrate [cytosol]
   Genes: Annotated_BL225C.CDS.13673

166. Citrate oxaloacetate-lyase ((pro-3S)-CH2COO- -->acetate), EC 4.1.3.6
   Citrate ⇌ Acetate + Oxaloacetate  (cytosol)
   Genes: smc03793 or smc03793

167. Nod factor backbone deacetylase
   H2O + cpdNFIM4 ⇌ H+ + Acetate + cpdNFIM5  (cytosol)
   Genes: Annotated_BL225C.CDS.11572

168. rhizobactin 1021 synthase
   Decanoate + 2 cpdRHBC3 ⇌ 2 Acetate + cpdRHBC4  (cytosol)
   Genes: Annotated_BL225C.CDS.10890

169. Nod factor acetyltransferase
   Acetyl-CoA + cpdNFIM5 ⇌ CoA + H+ + cpdNFIM6  (cytosol)
   Genes: Annotated_BL225C.CDS.11504

170. Nod factor acyltransferase
   cpdNFIM1 + cpdNFIM6 ⇌ ACP + cpdNFIM7  (cytosol)
   Genes: Annotated_BL225C.CDS.11573

171. 2-methylbutanoyl-CoA:[acyl-carrier-protein] transferase, EC 2.3.1.0
   2-Methylbutyryl-CoA + ACP → CoA + 2-methylbutyryl-ACP  (cytosol)
   Genes: smc00571 or (smc00571)

172. 4-methyl-3-oxo-hexanoyl-ACP:malonyl-[acyl-carrier-protein] C-acyltransferase (decarboxylating), EC 2.3.1.0
   H+ + Malonyl-acyl-carrierprotein- + 2-methylbutyryl-ACP → CO2 + ACP + 4-methyl-3-oxo-hexanoyl-ACP  (cytosol)
   Genes: ((smc01785 and (smc00574 or smc04273 or smc04275)) or smc00327) or (((smc01785 and (smc00574 or smc04273 or smc04275)) or smc00327))

173. 3-methylbutanoyl-CoA:[acyl-carrier-protein] transferase, EC 2.3.1.0
   Isovaleryl-CoA + ACP → CoA + isovaleryl-ACP  (cytosol)
   Genes: unknown gene

174. 3-methylbutanoyl-ACP:malonyl-[acyl-carrier-protein] C-acyltransferase (decarboxylating), EC 2.3.1.0
   H+ + Malonyl-acyl-carrierprotein- + isovaleryl-ACP → CO2 + ACP + 5-methyl-3-oxo-hexanoyl-ACP  (cytosol)
   Genes: ((smc01785 and (smc00574 or smc04273 or smc04275)) or smc00327) or (((smc01785 and (smc00574 or smc04273 or smc04275)) or smc00327))

175. acyl-[acyl-carrier-protein] synthetase  (n-C14:1), EC 6.2.1.20
   tetradecenoate + H+ + ATP + ACP → PPi + AMP + Tetradecenoyl-ACP  (cytosol)
   Genes: unknown gene

176. 3-oxoacyl-[acyl-carrier-protein] synthase (n-C16:1), EC 2.3.1.41
   H+ + Malonyl-acyl-carrierprotein- + Tetradecenoyl-ACP → CO2 + ACP + 3-oxo-cis-palm-9-eoyl-[acyl-carrier protein]  (cytosol)
   Genes: Annotated_BL225C.CDS.11559 and Annotated_BL225C.CDS.11558

177. acyl-[acyl-carrier-protein] synthetase  (n-C18:1), EC 6.2.1.20
   H+ + ATP + ACP + octadecenoate ⇌ PPi + AMP + Octadecenoyl-ACP  (cytosol)
   Genes: unknown gene

178. 1-octadec-7-enoyl-sn-glycerol 3-phosphate O-acyltransferase (n-C18:1), EC 2.3.1.51
   Octadecenoyl-ACP + 1-octadec-11-enoyl-sn-glycerol 3-phosphate → ACP + 1,2-dioctadec-11-enoyl-sn-glycerol 3-phosphate  (cytosol)
   Genes: (smc02158 or smc01116) or ((smc02158 or smc01116))

179. 1-tetradecanoyl-sn-glycerol 3-phosphate O-acyltransferase (n-C14:0), EC 2.3.1.51
   Myristoyl-ACP + 1-tetradecanoyl-sn-glycerol 3-phosphate ⇌ ACP + 1,2-ditetradecanoyl-sn-glycerol 3-phosphate  (cytosol)
   Genes: (smc02158 or smc01116) or ((smc02158 or smc01116))

180. 1-octadecanoyl-sn-glycerol 3-phosphate O-acyltransferase (n-C18:0), EC 2.3.1.51
   Octadecanoyl-ACP + 1-octadecanoyl-sn-glycerol 3-phosphate ⇌ ACP + 1,2-dioctadecanoyl-sn-glycerol 3-phosphate  (cytosol)
   Genes: (smc02158 or smc01116) or ((smc02158 or smc01116))

181. C180SN
   16 NADP + 8 H2O + 7 CO2 + 7 ACP + Octadecanoyl-ACP → 16 NADPH + 23 H+ + Acetoacetyl-ACP + 7 Malonyl-acyl-carrierprotein-  (cytosol)
   Genes: unknown gene

182. 4-methyl-hexanoyl-ACP:malonyl-[acyl-carrier-protein] C-acyltransferase (decarboxylating), EC 2.3.1.0
   H+ + Malonyl-acyl-carrierprotein- + 4-methyl-hexanoyl-ACP → CO2 + ACP + 6-methyl-3-oxo-octanoyl-ACP  (cytosol)
   Genes: ((smc01785 and (smc00574 or smc04273 or smc04275)) or smc00327) or (((smc01785 and (smc00574 or smc04273 or smc04275)) or smc00327))

183. Lyso-ornithine lipid biosynthesis
   Ornithine + 3-Hydroxyoctodecanoyl-ACP ⇌ ACP + cpdOLi  (cytosol)
   Genes: smc01127 or smc01127

184. Ornithine lipid biosynthesis
   trans-Octodec-2-enoyl-ACP + cpdOLi ⇌ cpdOL + ACP  (cytosol)
   Genes: smc01116 or smc01116

185. 6-methyl-3-oxo-octanoyl-ACP:NADP+ oxidoreductase, EC 1.1.1.0
   NADPH + H+ + 6-methyl-3-oxo-octanoyl-ACP ⇌ NADP + 6-methyl-3-hydroxy-octanoyl-ACP  (cytosol)
   Genes: (smc02522 or smc00778 or smc00264 or Annotated_BL225C.CDS.12239 or Annotated_BL225C.CDS.11895 or Annotated_BL225C.CDS.11781 or smc02037 or smc00372 or smc01157 or smc00136 or smc01571 or smc00572 or smc04391 or smc02041 or Annotated_BL225C.CDS.13631 or Annotated_BL225C.CDS.11763 or Annotated_BL225C.CDS.13170 or smc01991 or Annotated_BL225C.CDS.11895 or smc00268 or smc00880) or ((smc02522 or smc00778 or smc00264 or smc02037 or smc00372 or smc01157 or smc00136 or smc01571 or smc00572 or smc04391 or smc02041 or smc01991 or smc00268 or smc00880) or (Annotated_BL225C.CDS.10952 or Annotated_BL225C.CDS.11645 or Annotated_BL225C.CDS.3958))

186. 6-methyl-3-hydroxy-octanoyl-ACP hydro-lyase, EC 4.2.1.0
   6-methyl-3-hydroxy-octanoyl-ACP ⇌ H2O + 6-methyl-trans-oct-2-enoyl-ACP  (cytosol)
   Genes: (smc02092 or smc04277) or (smc02092 or smc04277)

187. 6-methyl-trans-oct-2-enoyl-ACP:NADP+ oxidoreductase (A-specific), EC 1.3.1.0
   NADPH + H+ + 6-methyl-trans-oct-2-enoyl-ACP → NADP + 6-methyl-octanoyl-ACP  (cytosol)
   Genes: Annotated_BL225C.CDS.12904

188. 6-methyl-octanoyl-ACP:malonyl-[acyl-carrier-protein] C-acyltransferase (decarboxylating), EC 2.3.1.0
   H+ + Malonyl-acyl-carrierprotein- + 6-methyl-octanoyl-ACP → CO2 + ACP + 8-methyl-3-oxo-decanoyl-ACP  (cytosol)
   Genes: ((smc01785 and (smc00574 or smc04273 or smc04275)) or smc00327) or (((smc01785 and (smc00574 or smc04273 or smc04275)) or smc00327))

189. 8-methyl-3-oxo-decanoyl-ACP:NADP+ oxidoreductase, EC 1.1.1.0
   NADPH + H+ + 8-methyl-3-oxo-decanoyl-ACP ⇌ NADP + 8-methyl-3-hydroxy-decanoyl-ACP  (cytosol)
   Genes: (smc02522 or smc00778 or smc00264 or Annotated_BL225C.CDS.12239 or Annotated_BL225C.CDS.11895 or Annotated_BL225C.CDS.11781 or smc02037 or smc00372 or smc01157 or smc00136 or smc01571 or smc00572 or smc04391 or smc02041 or Annotated_BL225C.CDS.13631 or Annotated_BL225C.CDS.11763 or Annotated_BL225C.CDS.13170 or smc01991 or Annotated_BL225C.CDS.11895 or smc00268 or smc00880) or ((smc02522 or smc00778 or smc00264 or smc02037 or smc00372 or smc01157 or smc00136 or smc01571 or smc00572 or smc04391 or smc02041 or smc01991 or smc00268 or smc00880) or (Annotated_BL225C.CDS.10952 or Annotated_BL225C.CDS.11645 or Annotated_BL225C.CDS.3958))

190. 8-methyl-3-hydroxy-decanoyl-ACP hydro-lyase, EC 4.2.1.0
   8-methyl-3-hydroxy-decanoyl-ACP ⇌ H2O + 8-methyl-trans-dec-2-enoyl-ACP  (cytosol)
   Genes: (smc02092 or smc04277) or (smc02092 or smc04277)

191. 8-methyl-trans-dec-2-enoyl-ACP:NADP+ oxidoreductase (A-specific), EC 1.3.1.0
   NADPH + H+ + 8-methyl-trans-dec-2-enoyl-ACP → NADP + 8-methyl-decanoyl-ACP  (cytosol)
   Genes: Annotated_BL225C.CDS.12904

192. 8-methyl-decanoyl-ACP:malonyl-[acyl-carrier-protein] C-acyltransferase (decarboxylating), EC 2.3.1.0
   H+ + Malonyl-acyl-carrierprotein- + 8-methyl-decanoyl-ACP → CO2 + ACP + 10-methyl-3-oxo-dodecanoyl-ACP  (cytosol)
   Genes: ((smc01785 and (smc00574 or smc04273 or smc04275)) or smc00327) or (((smc01785 and (smc00574 or smc04273 or smc04275)) or smc00327))

193. 10-methyl-3-oxo-dodecanoyl-ACP:NADP+ oxidoreductase, EC 1.1.1.0
   NADPH + H+ + 10-methyl-3-oxo-dodecanoyl-ACP ⇌ NADP + 10-methyl-3-hydroxy-dodecanoyl-ACP  (cytosol)
   Genes: (smc02522 or smc00778 or smc00264 or Annotated_BL225C.CDS.12239 or Annotated_BL225C.CDS.11895 or Annotated_BL225C.CDS.11781 or smc02037 or smc00372 or smc01157 or smc00136 or smc01571 or smc00572 or smc04391 or smc02041 or Annotated_BL225C.CDS.13631 or Annotated_BL225C.CDS.11763 or Annotated_BL225C.CDS.13170 or smc01991 or Annotated_BL225C.CDS.11895 or smc00268 or smc00880) or ((smc02522 or smc00778 or smc00264 or smc02037 or smc00372 or smc01157 or smc00136 or smc01571 or smc00572 or smc04391 or smc02041 or smc01991 or smc00268 or smc00880) or (Annotated_BL225C.CDS.10952 or Annotated_BL225C.CDS.11645 or Annotated_BL225C.CDS.3958))

194. 10-methyl-3-hydroxy-dodecanoyl-ACP hydro-lyase, EC 4.2.1.0
   10-methyl-3-hydroxy-dodecanoyl-ACP ⇌ H2O + 10-methyl-trans-dodec-2-enoyl-ACP  (cytosol)
   Genes: (smc02092 or smc04277) or (smc02092 or smc04277)

195. 10-methyl-trans-dodec-2-enoyl-ACP:NADP+ oxidoreductase (A-specific), EC 1.3.1.0
   NADPH + H+ + 10-methyl-trans-dodec-2-enoyl-ACP → NADP + 10-methyl-dodecanoyl-ACP  (cytosol)
   Genes: Annotated_BL225C.CDS.12904

196. 10-methyl-dodecanoyl-ACP:malonyl-[acyl-carrier-protein] C-acyltransferase (decarboxylating), EC 2.3.1.0
   H+ + Malonyl-acyl-carrierprotein- + 10-methyl-dodecanoyl-ACP → CO2 + ACP + 12-methyl-3-oxo-tetra-decanoyl-ACP  (cytosol)
   Genes: ((smc01785 and (smc00574 or smc04273 or smc04275)) or smc00327) or (((smc01785 and (smc00574 or smc04273 or smc04275)) or smc00327))

197. 12-methyl-3-oxo-tetra-decanoyl-ACP:NADP+ oxidoreductase, EC 1.1.1.0
   NADPH + H+ + 12-methyl-3-oxo-tetra-decanoyl-ACP ⇌ NADP + 12-methyl-3-hydroxy-tetra-decanoyl-ACP  (cytosol)
   Genes: (smc02522 or smc00778 or smc00264 or Annotated_BL225C.CDS.12239 or Annotated_BL225C.CDS.11895 or Annotated_BL225C.CDS.11781 or smc02037 or smc00372 or smc01157 or smc00136 or smc01571 or smc00572 or smc04391 or smc02041 or Annotated_BL225C.CDS.13631 or Annotated_BL225C.CDS.11763 or Annotated_BL225C.CDS.13170 or smc01991 or Annotated_BL225C.CDS.11895 or smc00268 or smc00880) or ((smc02522 or smc00778 or smc00264 or smc02037 or smc00372 or smc01157 or smc00136 or smc01571 or smc00572 or smc04391 or smc02041 or smc01991 or smc00268 or smc00880) or (Annotated_BL225C.CDS.10952 or Annotated_BL225C.CDS.11645 or Annotated_BL225C.CDS.3958))

198. 12-methyl-3-hydroxy-tetra-decanoyl-ACP hydro-lyase, EC 4.2.1.0
   12-methyl-3-hydroxy-tetra-decanoyl-ACP ⇌ H2O + 12-methyl-trans-tetra-dec-2-enoyl-ACP  (cytosol)
   Genes: (smc02092 or smc04277) or (smc02092 or smc04277)

199. 12-methyl-trans-tetra-dec-2-enoyl-ACP:NADP+ oxidoreductase (A-specific), EC 1.3.1.0
   NADPH + H+ + 12-methyl-trans-tetra-dec-2-enoyl-ACP → NADP + 12-methyl-tetra-decanoyl-ACP  (cytosol)
   Genes: Annotated_BL225C.CDS.12904

200. 12-methyl-tetra-decanoyl-ACP:malonyl-[acyl-carrier-protein] C-acyltransferase (decarboxylating), EC 2.3.1.0
   H+ + Malonyl-acyl-carrierprotein- + 12-methyl-tetra-decanoyl-ACP → CO2 + ACP + 14-methyl-3-oxo-hexa-decanoyl-ACP  (cytosol)
   Genes: ((smc01785 and (smc00574 or smc04273 or smc04275)) or smc00327) or (((smc01785 and (smc00574 or smc04273 or smc04275)) or smc00327))

201. 14-methyl-3-oxo-hexa-decanoyl-ACP:NADP+ oxidoreductase, EC 1.1.1.0
   NADPH + H+ + 14-methyl-3-oxo-hexa-decanoyl-ACP ⇌ NADP + 14-methyl-3-hydroxy-hexa-decanoyl-ACP  (cytosol)
   Genes: (smc02522 or smc00778 or smc00264 or Annotated_BL225C.CDS.12239 or Annotated_BL225C.CDS.11895 or Annotated_BL225C.CDS.11781 or smc02037 or smc00372 or smc01157 or smc00136 or smc01571 or smc00572 or smc04391 or smc02041 or Annotated_BL225C.CDS.13631 or Annotated_BL225C.CDS.11763 or Annotated_BL225C.CDS.13170 or smc01991 or Annotated_BL225C.CDS.11895 or smc00268 or smc00880) or ((smc02522 or smc00778 or smc00264 or smc02037 or smc00372 or smc01157 or smc00136 or smc01571 or smc00572 or smc04391 or smc02041 or smc01991 or smc00268 or smc00880) or (Annotated_BL225C.CDS.10952 or Annotated_BL225C.CDS.11645 or Annotated_BL225C.CDS.3958))

202. 14-methyl-3-hydroxy-hexa-decanoyl-ACP hydro-lyase, EC 4.2.1.0
   14-methyl-3-hydroxy-hexa-decanoyl-ACP ⇌ H2O + 14-methyl-trans-hexa-dec-2-enoyl-ACP  (cytosol)
   Genes: (smc02092 or smc04277) or (smc02092 or smc04277)

203. 14-methyl-trans-hexa-dec-2-enoyl-ACP:NADP+ oxidoreductase (A-specific), EC 1.3.1.0
   NADPH + H+ + 14-methyl-trans-hexa-dec-2-enoyl-ACP → NADP + 14-methyl-hexa-decanoyl-ACP  (cytosol)
   Genes: Annotated_BL225C.CDS.12904

204. 14-methyl-hexa-decanoyl-ACP:[acyl-carrier-protein] transferase, EC 2.3.1.0
   CoA + 14-methyl-hexa-decanoyl-ACP → fa12coa + ACP  (cytosol)
   Genes: unknown gene

205. 14-methyl-trans-hexa-dec-2-enoyl-ACP:NAD+ oxidoreductase (A-specific), EC 1.3.1.0
   NADH + H+ + 14-methyl-trans-hexa-dec-2-enoyl-ACP → NAD + 14-methyl-hexa-decanoyl-ACP  (cytosol)
   Genes: (smc00005 or smc00326) or ((smc00005 or smc00326) or (Annotated_BL225C.CDS.11282))

206. 12-methyl-trans-tetra-dec-2-enoyl-ACP:NAD+ oxidoreductase (A-specific), EC 1.3.1.0
   NADH + H+ + 12-methyl-trans-tetra-dec-2-enoyl-ACP → NAD + 12-methyl-tetra-decanoyl-ACP  (cytosol)
   Genes: (smc00005 or smc00326) or ((smc00005 or smc00326) or (Annotated_BL225C.CDS.11282))

207. 10-methyl-trans-dodec-2-enoyl-ACP:NAD+ oxidoreductase (A-specific), EC 1.3.1.0
   NADH + H+ + 10-methyl-trans-dodec-2-enoyl-ACP → NAD + 10-methyl-dodecanoyl-ACP  (cytosol)
   Genes: (smc00005 or smc00326) or ((smc00005 or smc00326) or (Annotated_BL225C.CDS.11282))

208. 8-methyl-trans-dec-2-enoyl-ACP:NAD+ oxidoreductase (A-specific), EC 1.3.1.0
   NADH + H+ + 8-methyl-trans-dec-2-enoyl-ACP → NAD + 8-methyl-decanoyl-ACP  (cytosol)
   Genes: (smc00005 or smc00326) or ((smc00005 or smc00326) or (Annotated_BL225C.CDS.11282))

209. 6-methyl-trans-oct-2-enoyl-ACP:NAD+ oxidoreductase (A-specific), EC 1.3.1.0
   NADH + H+ + 6-methyl-trans-oct-2-enoyl-ACP → NAD + 6-methyl-octanoyl-ACP  (cytosol)
   Genes: (smc00005 or smc00326) or ((smc00005 or smc00326) or (Annotated_BL225C.CDS.11282))

210. 5-methyl-hexanoyl-ACP:malonyl-[acyl-carrier-protein] C-acyltransferase (decarboxylating), EC 2.3.1.0
   H+ + Malonyl-acyl-carrierprotein- + 5-methyl-hexanoyl-ACP → CO2 + ACP + 7-methyl-3-oxo-octanoyl-ACP  (cytosol)
   Genes: ((smc01785 and (smc00574 or smc04273 or smc04275)) or smc00327) or (((smc01785 and (smc00574 or smc04273 or smc04275)) or smc00327))

211. 7-methyl-3-oxo-octanoyl-ACP:NADP+ oxidoreductase, EC 1.1.1.0
   NADPH + H+ + 7-methyl-3-oxo-octanoyl-ACP ⇌ NADP + 7-methyl-3-hydroxy-octanoyl-ACP  (cytosol)
   Genes: (smc02522 or smc00778 or smc00264 or Annotated_BL225C.CDS.12239 or Annotated_BL225C.CDS.11895 or Annotated_BL225C.CDS.11781 or smc02037 or smc00372 or smc01157 or smc00136 or smc01571 or smc00572 or smc04391 or smc02041 or Annotated_BL225C.CDS.13631 or Annotated_BL225C.CDS.11763 or Annotated_BL225C.CDS.13170 or smc01991 or Annotated_BL225C.CDS.11895 or smc00268 or smc00880) or ((smc02522 or smc00778 or smc00264 or smc02037 or smc00372 or smc01157 or smc00136 or smc01571 or smc00572 or smc04391 or smc02041 or smc01991 or smc00268 or smc00880) or (Annotated_BL225C.CDS.10952 or Annotated_BL225C.CDS.11645 or Annotated_BL225C.CDS.3958))

212. 7-methyl-3-hydroxy-octanoyl-ACP hydro-lyase, EC 4.2.1.0
   7-methyl-3-hydroxy-octanoyl-ACP ⇌ H2O + 7-methyl-trans-oct-2-enoyl-ACP  (cytosol)
   Genes: (smc02092 or smc04277) or (smc02092 or smc04277)

213. 7-methyl-trans-oct-2-enoyl-ACP:NADP+ oxidoreductase (A-specific), EC 1.3.1.0
   NADPH + H+ + 7-methyl-trans-oct-2-enoyl-ACP → NADP + 7-methyl-octanoyl-ACP  (cytosol)
   Genes: Annotated_BL225C.CDS.12904

214. 7-methyl-octanoyl-ACP:malonyl-[acyl-carrier-protein] C-acyltransferase (decarboxylating), EC 2.3.1.0
   H+ + Malonyl-acyl-carrierprotein- + 7-methyl-octanoyl-ACP → CO2 + ACP + 9-methyl-3-oxo-decanoyl-ACP  (cytosol)
   Genes: ((smc01785 and (smc00574 or smc04273 or smc04275)) or smc00327) or (((smc01785 and (smc00574 or smc04273 or smc04275)) or smc00327))

215. 9-methyl-3-oxo-decanoyl-ACP:NADP+ oxidoreductase, EC 1.1.1.0
   NADPH + H+ + 9-methyl-3-oxo-decanoyl-ACP ⇌ NADP + 9-methyl-3-hydroxy-decanoyl-ACP  (cytosol)
   Genes: (smc02522 or smc00778 or smc00264 or Annotated_BL225C.CDS.12239 or Annotated_BL225C.CDS.11895 or Annotated_BL225C.CDS.11781 or smc02037 or smc00372 or smc01157 or smc00136 or smc01571 or smc00572 or smc04391 or smc02041 or Annotated_BL225C.CDS.13631 or Annotated_BL225C.CDS.11763 or Annotated_BL225C.CDS.13170 or smc01991 or Annotated_BL225C.CDS.11895 or smc00268 or smc00880) or ((smc02522 or smc00778 or smc00264 or smc02037 or smc00372 or smc01157 or smc00136 or smc01571 or smc00572 or smc04391 or smc02041 or smc01991 or smc00268 or smc00880) or (Annotated_BL225C.CDS.10952 or Annotated_BL225C.CDS.11645 or Annotated_BL225C.CDS.3958))

216. 9-methyl-3-hydroxy-decanoyl-ACP hydro-lyase, EC 4.2.1.0
   9-methyl-3-hydroxy-decanoyl-ACP ⇌ H2O + 9-methyl-trans-dec-2-enoyl-ACP  (cytosol)
   Genes: (smc02092 or smc04277) or (smc02092 or smc04277)

217. 9-methyl-trans-dec-2-enoyl-ACP:NADP+ oxidoreductase (A-specific), EC 1.3.1.0
   NADPH + H+ + 9-methyl-trans-dec-2-enoyl-ACP → NADP + 9-methyl-decanoyl-ACP  (cytosol)
   Genes: Annotated_BL225C.CDS.12904

218. 9-methyl-decanoyl-ACP:malonyl-[acyl-carrier-protein] C-acyltransferase (decarboxylating), EC 2.3.1.0
   H+ + Malonyl-acyl-carrierprotein- + 9-methyl-decanoyl-ACP → CO2 + ACP + 11-methyl-3-oxo-dodecanoyl-ACP  (cytosol)
   Genes: ((smc01785 and (smc00574 or smc04273 or smc04275)) or smc00327) or (((smc01785 and (smc00574 or smc04273 or smc04275)) or smc00327))

219. 11-methyl-3-oxo-dodecanoyl-ACP:NADP+ oxidoreductase, EC 1.1.1.0
   NADPH + H+ + 11-methyl-3-oxo-dodecanoyl-ACP ⇌ NADP + 11-methyl-3-hydroxy-dodecanoyl-ACP  (cytosol)
   Genes: (smc02522 or smc00778 or smc00264 or Annotated_BL225C.CDS.12239 or Annotated_BL225C.CDS.11895 or Annotated_BL225C.CDS.11781 or smc02037 or smc00372 or smc01157 or smc00136 or smc01571 or smc00572 or smc04391 or smc02041 or Annotated_BL225C.CDS.13631 or Annotated_BL225C.CDS.11763 or Annotated_BL225C.CDS.13170 or smc01991 or Annotated_BL225C.CDS.11895 or smc00268 or smc00880) or ((smc02522 or smc00778 or smc00264 or smc02037 or smc00372 or smc01157 or smc00136 or smc01571 or smc00572 or smc04391 or smc02041 or smc01991 or smc00268 or smc00880) or (Annotated_BL225C.CDS.10952 or Annotated_BL225C.CDS.11645 or Annotated_BL225C.CDS.3958))

220. 11-methyl-3-hydroxy-dodecanoyl-ACP hydro-lyase, EC 4.2.1.0
   11-methyl-3-hydroxy-dodecanoyl-ACP ⇌ H2O + 11-methyl-trans-dodec-2-enoyl-ACP  (cytosol)
   Genes: (smc02092 or smc04277) or (smc02092 or smc04277)

221. 11-methyl-trans-dodec-2-enoyl-ACP:NADP+ oxidoreductase (A-specific), EC 1.3.1.0
   NADPH + H+ + 11-methyl-trans-dodec-2-enoyl-ACP → NADP + 11-methyl-dodecanoyl-ACP  (cytosol)
   Genes: Annotated_BL225C.CDS.12904

222. 11-methyl-dodecanoyl-ACP:malonyl-[acyl-carrier-protein] C-acyltransferase (decarboxylating), EC 2.3.1.0
   H+ + Malonyl-acyl-carrierprotein- + 11-methyl-dodecanoyl-ACP → CO2 + ACP + 13-methyl-3-oxo-tetra-decanoyl-ACP  (cytosol)
   Genes: ((smc01785 and (smc00574 or smc04273 or smc04275)) or smc00327) or (((smc01785 and (smc00574 or smc04273 or smc04275)) or smc00327))

223. 13-methyl-3-oxo-tetra-decanoyl-ACP:NADP+ oxidoreductase, EC 1.1.1.0
   NADPH + H+ + 13-methyl-3-oxo-tetra-decanoyl-ACP ⇌ NADP + 13-methyl-3-hydroxy-tetra-decanoyl-ACP  (cytosol)
   Genes: (smc02522 or smc00778 or smc00264 or Annotated_BL225C.CDS.12239 or Annotated_BL225C.CDS.11895 or Annotated_BL225C.CDS.11781 or smc02037 or smc00372 or smc01157 or smc00136 or smc01571 or smc00572 or smc04391 or smc02041 or Annotated_BL225C.CDS.13631 or Annotated_BL225C.CDS.11763 or Annotated_BL225C.CDS.13170 or smc01991 or Annotated_BL225C.CDS.11895 or smc00268 or smc00880) or ((smc02522 or smc00778 or smc00264 or smc02037 or smc00372 or smc01157 or smc00136 or smc01571 or smc00572 or smc04391 or smc02041 or smc01991 or smc00268 or smc00880) or (Annotated_BL225C.CDS.10952 or Annotated_BL225C.CDS.11645 or Annotated_BL225C.CDS.3958))

224. 13-methyl-3-hydroxy-tetra-decanoyl-ACP hydro-lyase, EC 4.2.1.0
   13-methyl-3-hydroxy-tetra-decanoyl-ACP ⇌ H2O + 13-methyl-trans-tetra-dec-2-enoyl-ACP  (cytosol)
   Genes: (smc02092 or smc04277) or (smc02092 or smc04277)

225. 13-methyl-trans-tetra-dec-2-enoyl-ACP:NADP+ oxidoreductase (A-specific), EC 1.3.1.0
   NADPH + H+ + 13-methyl-trans-tetra-dec-2-enoyl-ACP → NADP + 13-methyl-tetra-decanoyl-ACP  (cytosol)
   Genes: Annotated_BL225C.CDS.12904

226. 13-methyl-tetra-decanoyl-ACP:malonyl-[acyl-carrier-protein] C-acyltransferase (decarboxylating), EC 2.3.1.0
   H+ + Malonyl-acyl-carrierprotein- + 13-methyl-tetra-decanoyl-ACP → CO2 + ACP + 15-methyl-3-oxo-hexa-decanoyl-ACP  (cytosol)
   Genes: ((smc01785 and (smc00574 or smc04273 or smc04275)) or smc00327) or (((smc01785 and (smc00574 or smc04273 or smc04275)) or smc00327))

227. 15-methyl-3-oxo-hexa-decanoyl-ACP:NADP+ oxidoreductase, EC 1.1.1.0
   NADPH + H+ + 15-methyl-3-oxo-hexa-decanoyl-ACP ⇌ NADP + 15-methyl-3-hydroxy-hexa-decanoyl-ACP  (cytosol)
   Genes: (smc02522 or smc00778 or smc00264 or Annotated_BL225C.CDS.12239 or Annotated_BL225C.CDS.11895 or Annotated_BL225C.CDS.11781 or smc02037 or smc00372 or smc01157 or smc00136 or smc01571 or smc00572 or smc04391 or smc02041 or Annotated_BL225C.CDS.13631 or Annotated_BL225C.CDS.11763 or Annotated_BL225C.CDS.13170 or smc01991 or Annotated_BL225C.CDS.11895 or smc00268 or smc00880) or ((smc02522 or smc00778 or smc00264 or smc02037 or smc00372 or smc01157 or smc00136 or smc01571 or smc00572 or smc04391 or smc02041 or smc01991 or smc00268 or smc00880) or (Annotated_BL225C.CDS.10952 or Annotated_BL225C.CDS.11645 or Annotated_BL225C.CDS.3958))